Cardiolipin Biosynthesis CL(18:1(9Z)/20:2(11Z,14Z)/18:4(6Z,9Z,12Z,15Z)/20:2(11Z,14Z)) (SMP0292673)

Organism: Mus musculus
Category: Metabolite Pathway / Metabolic

Description
Cardiolipin (CL) is an important component of the inner mitochondrial membrane where it constitutes about 20% of the total lipid composition. It is essential for the optimal function of numerous enzymes that are involved in mitochondrial energy metabolism (Wikipedia). Cardiolipin biosynthesis occurs mainly in the mitochondria, but there also exists an alternative synthesis route for CDP-diacylglycerol that takes place in the endoplasmic reticulum. This second route may supplement this pathway. All membrane-localized enzymes are coloured dark green in the image. First, dihydroxyacetone phosphate (or glycerone phosphate) from glycolysis is used by the cytosolic enzyme glycerol-3-phosphate dehydrogenase [NAD(+)] to synthesize sn-glycerol 3-phosphate. Second, the mitochondrial outer membrane enzyme glycerol-3-phosphate acyltransferase esterifies an acyl-group to the sn-1 position of sn-glycerol 3-phosphate to form 1-acyl-sn-glycerol 3-phosphate (lysophosphatidic acid or LPA). Third, the enzyme 1-acyl-sn-glycerol-3-phosphate acyltransferase converts LPA into phosphatidic acid (PA or 1,2-diacyl-sn-glycerol 3-phosphate) by esterifying an acyl-group to the sn-2 position of the glycerol backbone. PA is then transferred to the inner mitochondrial membrane to continue cardiolipin synthesis. Fourth, magnesium-dependent phosphatidate cytidylyltransferase catalyzes the conversion of PA into CDP-diacylglycerol. Fifth, CDP-diacylglycerol--glycerol-3-phosphate 3-phosphatidyltransferase synthesizes phosphatidylglycerophosphate (PGP). Sixth, phosphatidylglycerophosphatase and protein-tyrosine phosphatase dephosphorylates PGP to form phosphatidylglycerol (PG). Last, cardiolipin synthase catalyzes the synthesis of cardiolipin by transferring a phosphatidyl group from a second CDP-diacylglycerol to PG. It requires a divalent metal cation cofactor.

Reactions among these elements
1. Dihydroxyacetone phosphate + NADH => Glycerol 3-phosphate + NAD; catalyst: Glycerol-3-phosphate dehydrogenase [NAD(+)], cytoplasmic (Gpd1)
2. Oleoyl-CoA + Glycerol 3-phosphate => Coenzyme A + LysoPA(18:1(9Z)/0:0); catalyst: Glycerol-3-phosphate acyltransferase (Gpam), glycerol-3-phosphate acyltransferase
3. LysoPA(18:1(9Z)/0:0) + Eicosadienoyl-CoA => Coenzyme A + PA(18:1(9Z)/20:2(11Z,14Z)); catalyst: 1-Acyl-sn-glycerol-3-phosphate acyltransferase epsilon

Proteins
Glycerol-3-phosphate dehydrogenase [NAD(+)], cytoplasmic (Gpd1, P13707); Glycerol-3-phosphate dehydrogenase [NAD(+)], cytoplasmic (Gpd1, Q5DTS5); 1-Acyl-sn-glycerol-3-phosphate acyltransferase epsilon (Agpat5, Q9D1E8); 1-acyl-sn-glycerol-3-phosphate acyltransferase epsilon (Agpat5, Q8CGN6); Phosphatidate cytidylyltransferase 2 (Cds2, Q99L43); Phosphatidate cytidylyltransferase 2 (Cds2, Q6NSU1); CDP-diacylglycerol--glycerol-3-phosphate 3-phosphatidyltransferase, mitochondrial (Pgs1, Q8BHF7); CDP-diacylglycerol--glycerol-3-phosphate 3-phosphatidyltransferase, mitochondrial (Pgs1, Q8R4R7); Phosphatidylglycerophosphatase and protein-tyrosine phosphatase 1 (Ptpmt1, Q66GT5); Phosphatidylglycerophosphatase and protein-tyrosine phosphatase 1 (Ptpmt1, Q9D622); Glycerol-3-phosphate acyltransferase; Cardiolipin synthase

Genes in the diagram
Gpam, Crls1

Metabolites
Coenzyme A; Cytidine monophosphate; Cytidine triphosphate; Dihydroxyacetone phosphate; Eicosadienoyl-CoA; Glycerol 3-phosphate; Hydrogen Ion; LysoPA(18:1(9Z)/0:0); NAD; NADH; Oleoyl-CoA; PA(18:1(9Z)/20:2(11Z,14Z)); PG(16:0/16:0); Phosphate; Pyrophosphate; Water

References
PMID 3027100, PMID 3755721, PMID 3015943, PMID 1721057, PMID 16682971, PMID 16141072